AGORA2 Methyloversatilis universalis Fam50001: Glycerophospholipid metabolism (part 2 of 2)
Organism: Methyloversatilis universalis Fam50001
179 reactions and 29 genes.
Reactions are grouped by the subsystem they have in other AGORA2 strains.

reaction | equation | compartment | EC | gene rule | PMID
Phospholipase A1 (phosphatidate, n-C18:0) | H2O + 1,2-dioctadecanoyl-sn-glycerol 3-phosphate → 2-octadecanoyl-sn-glycerol 3-phosphate + octadecanoate (n-C18:0) | cytoplasm | 3.1.1.32 | g.216519.CDS.1566 | -
Phospholipase A2 (phosphatidate, n-C18:0) | H2O + 1,2-dioctadecanoyl-sn-glycerol 3-phosphate → 1-octadecanoyl-sn-glycerol 3-phosphate + H+ + octadecanoate (n-C18:0) | cytoplasm | 3.1.1.4 | g.216519.CDS.1566 | -
1-octadecanoyl-sn-glycerol 3-phosphate O-acyltransferase (n-C18:0) | 1-octadecanoyl-sn-glycerol 3-phosphate + Octadecanoyl-ACP (n-C18:0ACP) → acyl carrier protein + 1,2-dioctadecanoyl-sn-glycerol 3-phosphate | cytoplasm | 2.3.1.51 | g.216519.CDS.2593 or g.216519.CDS.3668 or g.216519.CDS.3533 | -
glycerol-3-phosphate acyltransferase (C18:1) | Glycerol 3-phosphate + cis-octadec-11-enoyl-[acyl-carrier protein] (n-C18:1) → 1-octadec-11-enoyl-sn-glycerol 3-phosphate + acyl carrier protein | cytoplasm | 2.3.1.15 | g.216519.CDS.1302 and g.216519.CDS.3037 | -
1-octadec-7-enoyl-sn-glycerol 3-phosphate O-acyltransferase (n-C18:1) | 1-octadec-11-enoyl-sn-glycerol 3-phosphate + cis-octadec-11-enoyl-[acyl-carrier protein] (n-C18:1) → acyl carrier protein + 1,2-dioctadec-11-enoyl-sn-glycerol 3-phosphate | cytoplasm | 2.3.1.51 | g.216519.CDS.3533 or g.216519.CDS.3668 or g.216519.CDS.2593 | -
CDP-diacylglycerol synthetase (n-C18:1) | CTP + H+ + 1,2-dioctadec-11-enoyl-sn-glycerol 3-phosphate → CDP-1,2-dioctadec-11-enoylglycerol + Diphosphate | cytoplasm | 2.7.7.41 | g.216519.CDS.3789 or g.216519.CDS.980 | -
Phosphatidylglycerol synthase (n-C18:1) | CDP-1,2-dioctadec-11-enoylglycerol + Glycerol 3-phosphate → CMP + H+ + Phosphatidylglycerophosphate (dioctadec-11-enoyl, n-C18:1) | cytoplasm | 2.7.8.5 | g.216519.CDS.1055 or g.216519.CDS.3213 | -
phosphatidylglycerol phosphate phosphatase (n-C18:1) | H2O + Phosphatidylglycerophosphate (dioctadec-11-enoyl, n-C18:1) → Phosphatidylglycerol (dioctadec-11-enoyl, n-C18:1) + phosphate | cytoplasm | 3.1.3.27 | g.216519.CDS.2559 | -
Phospholipase A1 (phosphatidylglycerol, n-C18:1) | H2O + Phosphatidylglycerol (dioctadec-11-enoyl, n-C18:1) → 2-Acyl-sn-glycero-3-phosphoglycerol (n-C18:1) + H+ + octadecenoate (n-C18:1) | cytoplasm | 3.1.1.32 | g.216519.CDS.1566 | -
Phospholipase A2 (phosphatidylglycerol, n-C18:1) | H2O + Phosphatidylglycerol (dioctadec-11-enoyl, n-C18:1) → 1-Acyl-sn-glycero-3-phosphoglycerol (n-C18:1) + H+ + octadecenoate (n-C18:1) | cytoplasm | 3.1.1.4 | g.216519.CDS.1566 | -
Phosphatidylserine syntase (n-C18:1) | CDP-1,2-dioctadec-11-enoylglycerol + L-serine → CMP + H+ + phosphatidylserine (dioctadec-11-enoyl, n-C18:1) | cytoplasm | 2.7.8.8 | g.216519.CDS.3402 | -
Phosphatidylserine decarboxylase (n-C18:1) | H+ + phosphatidylserine (dioctadec-11-enoyl, n-C18:1) → CO2 + phosphatidylethanolamine (dioctadec-11-enoyl, n-C18:1) | cytoplasm | 4.1.1.65 | g.216519.CDS.1934 or g.216519.CDS.1418 | -
Phospholipase A1 (phosphatidylethanolamine, n-C18:1) | H2O + phosphatidylethanolamine (dioctadec-11-enoyl, n-C18:1) → 2-Acyl-sn-glycero-3-phosphoethanolamine (n-C18:1) + H+ + octadecenoate (n-C18:1) | cytoplasm | 3.1.1.32 | g.216519.CDS.1566 | -
Phospholipase A2 (phosphatidylethanolamine, n-C18:1) | H2O + phosphatidylethanolamine (dioctadec-11-enoyl, n-C18:1) → 1-Acyl-sn-glycero-3-phosphoethanolamine (n-C18:1) + H+ + octadecenoate (n-C18:1) | cytoplasm | 3.1.1.4 | g.216519.CDS.1566 | -
Phospholipase A1 (phosphatidate, n-C18:1) | H2O + 1,2-dioctadec-11-enoyl-sn-glycerol 3-phosphate → 2-octadec-11-enoyl-sn-glycerol 3-phosphate + octadecenoate (n-C18:1) | cytoplasm | 3.1.1.32 | g.216519.CDS.1566 | -
Phospholipase A2 (phosphatidate, n-C18:1) | H2O + 1,2-dioctadec-11-enoyl-sn-glycerol 3-phosphate → 1-octadec-11-enoyl-sn-glycerol 3-phosphate + H+ + octadecenoate (n-C18:1) | cytoplasm | 3.1.1.4 | g.216519.CDS.1566 | -
anteisopentadecanoyl-glycerol-3-phosphate O-acyltransferase | fa4coa,Anteiso-C15:0 CoA Anteisopentadecanoyl-CoA + Glycerol 3-phosphate + H+ → 1-anteisopentadecanoyl-sn-glycerol 3-phosphate (12-methyl-tetradecanoyl, anteiso-C15) + CoA | cytoplasm | 2.3.1.15 | g.216519.CDS.3037 and g.216519.CDS.1302 | -
anteisopentadecanoyl-1-acylglycerol-3-phosphate O-acyltransferase | 1-anteisopentadecanoyl-sn-glycerol 3-phosphate (12-methyl-tetradecanoyl, anteiso-C15) + fa4coa,Anteiso-C15:0 CoA Anteisopentadecanoyl-CoA → CoA + H+ + 1,2-dianteisopentadecanoyl-sn-glycerol 3-phosphate (12-methyl-tetradecanoyl, anteiso-C15) | cytoplasm | 2.3.1.51 | g.216519.CDS.2593 or g.216519.CDS.3668 or g.216519.CDS.3533 | -
anteisopentadecanoyl-phosphatidate cytidylyltransferase | CTP + H+ + 1,2-dianteisopentadecanoyl-sn-glycerol 3-phosphate (12-methyl-tetradecanoyl, anteiso-C15) → CDP-1,2-dianteisopentadecanoylglycerol (12-methyl-tetradecanoyl, anteiso-C15) + Diphosphate | cytoplasm | 2.7.7.41 | g.216519.CDS.3789 or g.216519.CDS.980 | -
anteisopentadecanoyl-CDPdiacylglycerolsn-glycerol-3-phosphate 3-phosphatidyltransferase | CDP-1,2-dianteisopentadecanoylglycerol (12-methyl-tetradecanoyl, anteiso-C15) + Glycerol 3-phosphate → CMP + H+ + Phosphatidylglycerophosphate (12-methyl-tetradecanoyl, anteiso-C15) | cytoplasm | 2.7.8.5 | g.216519.CDS.3213 or g.216519.CDS.1055 | -
anteisopentadecanoyl-Phosphatidylglycerophosphate phosphohydrolase | H2O + Phosphatidylglycerophosphate (12-methyl-tetradecanoyl, anteiso-C15) → Phosphatidylglycerol (12-methyl-tetradecanoyl, anteiso-C15) + phosphate | cytoplasm | 3.1.3.27 | g.216519.CDS.2559 | -
anteisopentadecanoyl-CDPdiacylglycerol-serine O-phosphatidyltransferase | CDP-1,2-dianteisopentadecanoylglycerol (12-methyl-tetradecanoyl, anteiso-C15) + L-serine → CMP + H+ + Phosphatidylserine (12-methyl-tetradecanoyl, anteiso-C15) | cytoplasm | 2.7.8.8 | g.216519.CDS.3402 | -
anteisopentadecanoyl-phosphatidylserine decarboxylase | H+ + Phosphatidylserine (12-methyl-tetradecanoyl, anteiso-C15) → CO2 + Phosphatidylethanolamine (12-methyl-tetradecanoyl, anteiso-C15) | cytoplasm | 4.1.1.65 | g.216519.CDS.1934 or g.216519.CDS.1418 | -
anteisoheptadecanoyl-glycerol-3-phosphate O-acyltransferase | fa12coa,Anteiso-C17:0 CoA Anteisoheptadecanoyl-CoA + Glycerol 3-phosphate → 1-anteisoheptadecanoyl-sn-glycerol 3-phosphate (14-methyl-hexadecanoyl, anteiso-C17) + CoA | cytoplasm | 2.3.1.15 | g.216519.CDS.1302 and g.216519.CDS.3037 | -
anteisoheptadecanoyl-1-acylglycerol-3-phosphate O-acyltransferase | 1-anteisoheptadecanoyl-sn-glycerol 3-phosphate (14-methyl-hexadecanoyl, anteiso-C17) + fa12coa,Anteiso-C17:0 CoA Anteisoheptadecanoyl-CoA → CoA + 1,2-dianteisoheptadecanoyl-sn-glycerol 3-phosphate (14-methyl-hexadecanoyl, anteiso-C17) | cytoplasm | 2.3.1.51 | g.216519.CDS.2593 or g.216519.CDS.3533 or g.216519.CDS.3668 | -
anteisoheptadecanoyl-phosphatidate cytidylyltransferase | CTP + H+ + 1,2-dianteisoheptadecanoyl-sn-glycerol 3-phosphate (14-methyl-hexadecanoyl, anteiso-C17) → CDP-1,2-dianteisoheptadecanoylglycerol (14-methyl-hexadecanoyl, anteiso-C17) + Diphosphate | cytoplasm | 2.7.7.41 | g.216519.CDS.980 or g.216519.CDS.3789 | -
anteisoheptadecanoyl-CDPdiacylglycerolsn-glycerol-3-phosphate 3-phosphatidyltransferase | CDP-1,2-dianteisoheptadecanoylglycerol (14-methyl-hexadecanoyl, anteiso-C17) + Glycerol 3-phosphate → CMP + H+ + Phosphatidylglycerophosphate (14-methyl-hexadecanoyl, anteiso-C17) | cytoplasm | 2.7.8.5 | g.216519.CDS.3213 or g.216519.CDS.1055 | -
anteisoheptadecanoyl-Phosphatidylglycerophosphate phosphohydrolase | H2O + Phosphatidylglycerophosphate (14-methyl-hexadecanoyl, anteiso-C17) → Phosphatidylglycerol (14-methyl-hexadecanoyl, anteiso-C17) + phosphate | cytoplasm | 3.1.3.27 | g.216519.CDS.2559 | -
anteisoheptadecanoyl-CDPdiacylglycerol-serine O-phosphatidyltransferase | CDP-1,2-dianteisoheptadecanoylglycerol (14-methyl-hexadecanoyl, anteiso-C17) + L-serine → CMP + H+ + Phosphatidylserine (14-methyl-hexadecanoyl, anteiso-C17) | cytoplasm | 2.7.8.8 | g.216519.CDS.3402 | -
anteisoheptadecanoyl-phosphatidylserine decarboxylase | H+ + Phosphatidylserine (14-methyl-hexadecanoyl, anteiso-C17) → CO2 + Phosphatidylethanolamine (14-methyl-hexadecanoyl, anteiso-C17) | cytoplasm | 4.1.1.65 | g.216519.CDS.1934 or g.216519.CDS.1418 | -
isotetradecanoyl-glycerol-3-phosphate O-acyltransferase | Glycerol 3-phosphate + H+ + fa1coa,Iso-C14:0 CoA Isotetradecanoyl-CoA → 1-isotetradecanoyl-sn-glycerol 3-phosphate (12-methyl-tridecanoyl, iso-C14) + CoA | cytoplasm | 2.3.1.15 | g.216519.CDS.1302 and g.216519.CDS.3037 | -
isotetradecanoyl-1-acylglycerol-3-phosphate O-acyltransferase | 1-isotetradecanoyl-sn-glycerol 3-phosphate (12-methyl-tridecanoyl, iso-C14) + fa1coa,Iso-C14:0 CoA Isotetradecanoyl-CoA → CoA + H+ + 1,2-diisotetradecanoyl-sn-glycerol 3-phosphate (12-methyl-tridecanoyl, iso-C14) | cytoplasm | 2.3.1.51 | g.216519.CDS.2593 or g.216519.CDS.3533 or g.216519.CDS.3668 | -
isotetradecanoyl-phosphatidate cytidylyltransferase | CTP + H+ + 1,2-diisotetradecanoyl-sn-glycerol 3-phosphate (12-methyl-tridecanoyl, iso-C14) → CDP-1,2-diisotetradecanoylglycerol (12-methyl-tridecanoyl, iso-C14) + Diphosphate | cytoplasm | 2.7.7.41 | g.216519.CDS.3789 or g.216519.CDS.980 | -
isotetradecanoyl-CDPdiacylglycerolsn-glycerol-3-phosphate 3-phosphatidyltransferase | CDP-1,2-diisotetradecanoylglycerol (12-methyl-tridecanoyl, iso-C14) + Glycerol 3-phosphate → CMP + H+ + Phosphatidylglycerophosphate (12-methyltridecanoyl, iso-C14) | cytoplasm | 2.7.8.5 | g.216519.CDS.1055 or g.216519.CDS.3213 | -
isotetradecanoyl-Phosphatidylglycerophosphate phosphohydrolase | H2O + Phosphatidylglycerophosphate (12-methyltridecanoyl, iso-C14) → Phosphatidylglycerol (12-methyltridecanoyl, iso-C14) + phosphate | cytoplasm | 3.1.3.27 | g.216519.CDS.2559 | -
isotetradecanoyl-CDPdiacylglycerol-serine O-phosphatidyltransferase | CDP-1,2-diisotetradecanoylglycerol (12-methyl-tridecanoyl, iso-C14) + L-serine → CMP + H+ + Phosphatidylserine (12-methyl-tridecanoyl, iso-C14) | cytoplasm | 2.7.8.8 | g.216519.CDS.3402 | -
isotetradecanoyl-phosphatidylserine decarboxylase | H+ + Phosphatidylserine (12-methyl-tridecanoyl, iso-C14) → CO2 + Phosphatidylethanolamine (12-methyl-tridecanoyl, iso-C14) | cytoplasm | 4.1.1.65 | g.216519.CDS.1934 or g.216519.CDS.1418 | -
isopentadecanoyl-glycerol-3-phosphate O-acyltransferase | Glycerol 3-phosphate + H+ + fa3coa,Iso-C15:0 CoA Isopentadecanoyl-CoA → 1-isopentadecanoyl-sn-glycerol 3-phosphate (13-methyl-tetradecanoyl, iso-C15) + CoA | cytoplasm | 2.3.1.15 | g.216519.CDS.3037 and g.216519.CDS.1302 | -
isopentadecanoyl-1-acylglycerol-3-phosphate O-acyltransferase | 1-isopentadecanoyl-sn-glycerol 3-phosphate (13-methyl-tetradecanoyl, iso-C15) + fa3coa,Iso-C15:0 CoA Isopentadecanoyl-CoA → CoA + H+ + 1,2-diisopentadecanoyl-sn-glycerol 3-phosphate (13-methyl-tetradecanoyl, iso-C15) | cytoplasm | 2.3.1.51 | g.216519.CDS.2593 or g.216519.CDS.3533 or g.216519.CDS.3668 | -
isopentadecanoyl-phosphatidate cytidylyltransferase | CTP + H+ + 1,2-diisopentadecanoyl-sn-glycerol 3-phosphate (13-methyl-tetradecanoyl, iso-C15) → CDP-1,2-diisopentadecanoylglycerol (13-methyl-tetradecanoyl, iso-C15) + Diphosphate | cytoplasm | 2.7.7.41 | g.216519.CDS.3789 or g.216519.CDS.980 | -
isopentadecanoyl-CDPdiacylglycerolsn-glycerol-3-phosphate 3-phosphatidyltransferase | CDP-1,2-diisopentadecanoylglycerol (13-methyl-tetradecanoyl, iso-C15) + Glycerol 3-phosphate → CMP + H+ + Phosphatidylglycerophosphate (13-methyltetradecanoyl, iso-C15) | cytoplasm | 2.7.8.5 | g.216519.CDS.1055 or g.216519.CDS.3213 | -
isopentadecanoyl-Phosphatidylglycerophosphate phosphohydrolase | H2O + Phosphatidylglycerophosphate (13-methyltetradecanoyl, iso-C15) → Phosphatidylglycerol (13-methyltetradecanoyl, iso-C15) + phosphate | cytoplasm | 3.1.3.27 | g.216519.CDS.2559 | -
isopentadecanoyl-CDPdiacylglycerol-serine O-phosphatidyltransferase | CDP-1,2-diisopentadecanoylglycerol (13-methyl-tetradecanoyl, iso-C15) + L-serine → CMP + H+ + Phosphatidylserine (13-methyl-tetradecanoyl, iso-C15) | cytoplasm | 2.7.8.8 | g.216519.CDS.3402 | -
isopentadecanoyl-phosphatidylserine decarboxylase | H+ + Phosphatidylserine (13-methyl-tetradecanoyl, iso-C15) → CO2 + Phosphatidylethanolamine (13-methyl-tetradecanoyl, iso-C15) | cytoplasm | 4.1.1.65 | g.216519.CDS.1418 or g.216519.CDS.1934 | -
isohexadecanoyl-glycerol-3-phosphate O-acyltransferase | Glycerol 3-phosphate + H+ + fa6coa,Iso-C16:0 CoA Isohexadecanoyl-CoA → 1-isohexadecanoyl-sn-glycerol 3-phosphate (14-methyl-pentadecanoyl, iso-C16) + CoA | cytoplasm | 2.3.1.15 | g.216519.CDS.3037 and g.216519.CDS.1302 | -
isohexadecanoyl-1-acylglycerol-3-phosphate O-acyltransferase | 1-isohexadecanoyl-sn-glycerol 3-phosphate (14-methyl-pentadecanoyl, iso-C16) + fa6coa,Iso-C16:0 CoA Isohexadecanoyl-CoA → CoA + H+ + 1,2-diisohexadecanoyl-sn-glycerol 3-phosphate (14-methyl-pentadecanoyl, iso-C16) | cytoplasm | 2.3.1.51 | g.216519.CDS.2593 or g.216519.CDS.3668 or g.216519.CDS.3533 | -
isohexadecanoyl-phosphatidate cytidylyltransferase | CTP + H+ + 1,2-diisohexadecanoyl-sn-glycerol 3-phosphate (14-methyl-pentadecanoyl, iso-C16) → CDP-1,2-diisohexadecanoylglycerol (14-methyl-pentadecanoyl, iso-C16) + Diphosphate | cytoplasm | 2.7.7.41 | g.216519.CDS.3789 or g.216519.CDS.980 | -
isohexadecanoyl-CDPdiacylglycerolsn-glycerol-3-phosphate 3-phosphatidyltransferase | CDP-1,2-diisohexadecanoylglycerol (14-methyl-pentadecanoyl, iso-C16) + Glycerol 3-phosphate → CMP + H+ + Phosphatidylglycerophosphate (14-methylpentadecanoyl, iso-C16) | cytoplasm | 2.7.8.5 | g.216519.CDS.3213 or g.216519.CDS.1055 | -
isohexadecanoyl-Phosphatidylglycerophosphate phosphohydrolase | H2O + Phosphatidylglycerophosphate (14-methylpentadecanoyl, iso-C16) → Phosphatidylglycerol (14-methylpentadecanoyl, iso-C16) + phosphate | cytoplasm | 3.1.3.27 | g.216519.CDS.2559 | -
isohexadecanoyl-CDPdiacylglycerol-serine O-phosphatidyltransferase | CDP-1,2-diisohexadecanoylglycerol (14-methyl-pentadecanoyl, iso-C16) + L-serine → CMP + H+ + Phosphatidylserine (14-methyl-pentadecanoyl, iso-C16) | cytoplasm | 2.7.8.8 | g.216519.CDS.3402 | -
isohexadecanoyl-phosphatidylserine decarboxylase | H+ + Phosphatidylserine (14-methyl-pentadecanoyl, iso-C16) → CO2 + Phosphatidylethanolamine (14-methyl-pentadecanoyl, iso-C16) | cytoplasm | 4.1.1.65 | g.216519.CDS.1934 or g.216519.CDS.1418 | -
isoheptadecanoyl-glycerol-3-phosphate O-acyltransferase | Glycerol 3-phosphate + fa11coa, Iso-C17:0 CoA Isoheptadecanoyl-CoA → 1-isoheptadecanoyl-sn-glycerol 3-phosphate (15-methyl-hexadecanoyl, iso-C17) + CoA | cytoplasm | 2.3.1.15 | g.216519.CDS.3037 and g.216519.CDS.1302 | -
isoheptadecanoyl-1-acylglycerol-3-phosphate O-acyltransferase | 1-isoheptadecanoyl-sn-glycerol 3-phosphate (15-methyl-hexadecanoyl, iso-C17) + fa11coa, Iso-C17:0 CoA Isoheptadecanoyl-CoA → CoA + 1,2-diisoheptadecanoyl-sn-glycerol 3-phosphate (15-methyl-hexadecanoyl, iso-C17) | cytoplasm | 2.3.1.51 | g.216519.CDS.2593 or g.216519.CDS.3533 or g.216519.CDS.3668 | -
isoheptadecanoyl-phosphatidate cytidylyltransferase | CTP + H+ + 1,2-diisoheptadecanoyl-sn-glycerol 3-phosphate (15-methyl-hexadecanoyl, iso-C17) → CDP-1,2-diisoheptadecanoylglycerol (15-methyl-hexadecanoyl, iso-C17) + Diphosphate | cytoplasm | 2.7.7.41 | g.216519.CDS.980 or g.216519.CDS.3789 | -
isoheptadecanoyl-CDPdiacylglycerolsn-glycerol-3-phosphate 3-phosphatidyltransferase | CDP-1,2-diisoheptadecanoylglycerol (15-methyl-hexadecanoyl, iso-C17) + Glycerol 3-phosphate → CMP + H+ + Phosphatidylglycerophosphate (15-methyl-hexadecanoyl, iso-C17) | cytoplasm | 2.7.8.5 | g.216519.CDS.1055 or g.216519.CDS.3213 | -
isoheptadecanoyl-Phosphatidylglycerophosphate phosphohydrolase | H2O + Phosphatidylglycerophosphate (15-methyl-hexadecanoyl, iso-C17) → Phosphatidylglycerol (15-methyl-hexadecanoyl, iso-C17) + phosphate | cytoplasm | 3.1.3.27 | g.216519.CDS.2559 | -
isoheptadecanoyl-CDPdiacylglycerol-serine O-phosphatidyltransferase | CDP-1,2-diisoheptadecanoylglycerol (15-methyl-hexadecanoyl, iso-C17) + L-serine → CMP + H+ + Phosphatidylserine (15-methyl-hexadecanoyl, iso-C17) | cytoplasm | 2.7.8.8 | g.216519.CDS.3402 | -
isoheptadecanoyl-phosphatidylserine decarboxylase | H+ + Phosphatidylserine (15-methyl-hexadecanoyl, iso-C17) → CO2 + Phosphatidylethanolamine (15-methyl-hexadecanoyl, iso-C17) | cytoplasm | 4.1.1.65 | g.216519.CDS.1934 or g.216519.CDS.1418 | -
Glycerol-3-Phosphate Dehydrogenase (NAD) | Glycerol 3-phosphate + NAD+ ⇌ Dihydroxyacetone phosphate + H+ + NADH | cytoplasm | 1.1.1.94 | g.216519.CDS.3427 or g.216519.CDS.3427 | -
Alkaline Phosphatase | Dihydroxyacetone phosphate + H2O → glycerone + phosphate | cytoplasm | 3.1.3.1 | g.216519.CDS.2352 or g.216519.CDS.447 or g.216519.CDS.2733 | -
glycerol-3-phosphate dehydrogenase (NADP) | Glycerol 3-phosphate + NADP+ → Dihydroxyacetone phosphate + H+ + NADPH | cytoplasm | 1.1.1.94 | g.216519.CDS.3427 or g.216519.CDS.3427 | -
Phospholipase A1 (phosphatidylglycerol, n-C14:0) | H2O + Phosphatidylglycerol (ditetradecanoyl, n-C14:0) → 2-Acyl-sn-glycero-3-phosphoglycerol (n-C14:0) + H+ + tetradecanoate (n-C14:0) | cytoplasm | 3.1.1.32 | g.216519.CDS.1566 | -
Phospholipase A2 (phosphatidylglycerol, n-C14:0) | H2O + Phosphatidylglycerol (ditetradecanoyl, n-C14:0) → 1-Acyl-sn-glycero-3-phosphoglycerol (n-C14:0) + H+ + tetradecanoate (n-C14:0) | cytoplasm | 3.1.1.4 | g.216519.CDS.1566 | -
Phosphatidylserine syntase (n-C14:0) | CDP-1,2-ditetradecanoylglycerol + L-serine → CMP + H+ + phosphatidylserine (ditetradecanoyl, n-C14:0) | cytoplasm | 2.7.8.8 | g.216519.CDS.3402 | -
Phosphatidylserine decarboxylase (n-C14:0) | H+ + phosphatidylserine (ditetradecanoyl, n-C14:0) → CO2 + phosphatidylethanolamine (ditetradecanoyl, n-C14:0) | cytoplasm | 4.1.1.65 | g.216519.CDS.1418 or g.216519.CDS.1934 | -
Phospholipase A1 (phosphatidylethanolamine, n-C14:0) | H2O + phosphatidylethanolamine (ditetradecanoyl, n-C14:0) → 2-Acyl-sn-glycero-3-phosphoethanolamine (n-C14:0) + H+ + tetradecanoate (n-C14:0) | cytoplasm | 3.1.1.32 | g.216519.CDS.1566 | -
Phospholipase A2 (phosphatidylethanolamine, n-C14:0) | H2O + phosphatidylethanolamine (ditetradecanoyl, n-C14:0) → 1-Acyl-sn-glycero-3-phosphoethanolamine (n-C14:0) + H+ + tetradecanoate (n-C14:0) | cytoplasm | 3.1.1.4 | g.216519.CDS.1566 | -
diacylglycerol kinase (n-C12:0) | 1,2-Diacyl-sn-glycerol (didodecanoyl, n-C12:0) + ATP → ADP + H+ + 1,2-didodecanoyl-sn-glycerol 3-phosphate | cytoplasm | 2.7.1.107 | g.216519.CDS.3211 | -
diacylglycerol kinase (n-C14:0) | 1,2-Diacyl-sn-glycerol (ditetradecanoyl, n-C14:0) + ATP → ADP + H+ + 1,2-ditetradecanoyl-sn-glycerol 3-phosphate | cytoplasm | 2.7.1.107 | g.216519.CDS.3211 | -
diacylglycerol kinase (n-C14:1) | 1,2-Diacyl-sn-glycerol (ditetradec-7-enoyl, n-C14:1) + ATP → ADP + H+ + 1,2-ditetradec-7-enoyl-sn-glycerol 3-phosphate | cytoplasm | 2.7.1.107 | g.216519.CDS.3211 | -
diacylglycerol kinase (n-C16:0) | 1,2-Diacyl-sn-glycerol (dihexadecanoyl, n-C16:0) + ATP → ADP + H+ + 1,2-dihexadecanoyl-sn-glycerol 3-phosphate | cytoplasm | 2.7.1.107 | g.216519.CDS.3211 | -
diacylglycerol kinase (n-C16:1) | 1,2-Diacyl-sn-glycerol (dihexadec-9-enoyl, n-C16:1) + ATP → ADP + H+ + 1,2-dihexadec-9-enoyl-sn-glycerol 3-phosphate | cytoplasm | 2.7.1.107 | g.216519.CDS.3211 | -
diacylglycerol kinase (n-C18:0) | 1,2-Diacyl-sn-glycerol (dioctadecanoyl, n-C18:0) + ATP → ADP + H+ + 1,2-dioctadecanoyl-sn-glycerol 3-phosphate | cytoplasm | 2.7.1.107 | g.216519.CDS.3211 | -
diacylglycerol kinase (n-C18:1) | 1,2-Diacyl-sn-glycerol (dioctadec-11-enoyl, n-C18:1) + ATP → ADP + H+ + 1,2-dioctadec-11-enoyl-sn-glycerol 3-phosphate | cytoplasm | 2.7.1.107 | g.216519.CDS.3211 | -
Glycerophosphodiester Phosphodiesterase (Glycerophosphocholine) | sn-Glycero-3-phosphocholine + H2O → Choline + Glycerol 3-phosphate + H+ | cytoplasm | 3.1.4.2, 3.1.4.46 | g.216519.CDS.905 or g.216519.CDS.704 | -
Glycerophosphodiester phosphodiesterase (Glycerophosphoethanolamine) | sn-Glycero-3-phosphoethanolamine + H2O → Ethanolamine + Glycerol 3-phosphate + H+ | cytoplasm | 3.1.4.46 | g.216519.CDS.704 or g.216519.CDS.905 | -
Glycerophosphodiester phosphodiesterase (Glycerophosphoglycerol) | Glycerophosphoglycerol + H2O → Glycerol 3-phosphate + Glycerol + H+ | cytoplasm | 3.1.4.46 | g.216519.CDS.704 or g.216519.CDS.905 | -
anteisoheptadecanoyl-Diacylglycerol kinase | 1,2-Dianteisoheptadecanoyl-sn-glycerol + ATP → ADP + H+ + 1,2-dianteisoheptadecanoyl-sn-glycerol 3-phosphate (14-methyl-hexadecanoyl, anteiso-C17) | cytoplasm | 2.7.1.107 | g.216519.CDS.3211 | -
anteisopentadecanoyl-Diacylglycerol kinase | 1,2-Dianteisopentadecanoyl-sn-glycerol + ATP → ADP + H+ + 1,2-dianteisopentadecanoyl-sn-glycerol 3-phosphate (12-methyl-tetradecanoyl, anteiso-C15) | cytoplasm | 2.7.1.107 | g.216519.CDS.3211 | -
isoheptadecanoyl-Diacylglycerol kinase | 1,2-Diisoheptadecanoyl-sn-glycerol + ATP → ADP + H+ + 1,2-diisoheptadecanoyl-sn-glycerol 3-phosphate (15-methyl-hexadecanoyl, iso-C17) | cytoplasm | 2.7.1.107 | g.216519.CDS.3211 | -
isohexadecanoyl-Diacylglycerol kinase | 1,2-Diisohexadecanoyl-sn-glycerol + ATP → ADP + H+ + 1,2-diisohexadecanoyl-sn-glycerol 3-phosphate (14-methyl-pentadecanoyl, iso-C16) | cytoplasm | 2.7.1.107 | g.216519.CDS.3211 | -
isopentadecanoyl-Diacylglycerol kinase | 1,2-Diisopentadecanoyl-sn-glycerol + ATP → ADP + H+ + 1,2-diisopentadecanoyl-sn-glycerol 3-phosphate (13-methyl-tetradecanoyl, iso-C15) | cytoplasm | 2.7.1.107 | g.216519.CDS.3211 | -
isotetradecanoyl-Diacylglycerol kinase | 1,2-Diisotetradecanoyl-sn-glycerol + ATP → ADP + H+ + 1,2-diisotetradecanoyl-sn-glycerol 3-phosphate (12-methyl-tridecanoyl, iso-C14) | cytoplasm | 2.7.1.107 | g.216519.CDS.3211 | -
Phosphoethanolamine Cytidyltransferase | CTP + O-phosphonatoethanaminium(1-) + H+ → CDP-ethanolamine(1-) + Diphosphate | cytoplasm | 2.7.7.14 | g.216519.CDS.3130 | -